Metabolic pathways - Mycobacterium canettii CIPT 140070010 (part 3 of 8)
KEGG pathway mcx01100
Organism: Mycobacterium canettii CIPT 140070010 (Prokaryotes > Bacteria > Actinomycetota > Mycobacterium)
Derived from the reference map by orthology, which does not show that the pathway is active here.

Methylcitrate cycle (module M00982, complete in this genome)
Step 8: (S)-Malate <=> Oxaloacetate. Reaction R00342 (mdh), as in step 10 of module M00009. Alternatively: Reaction R00361 (mqo), as in step 10 of module M00009.

Pyrimidine deoxyribonucleotide biosynthesis, UDP => dTTP (module M00938, complete in this genome)
Step 1: UDP <=> dUDP. Reaction R02018 (nrdZ, nrdE, nrdB, nrdF), as in step 7 of module M00053.
Step 2: dUDP <=> dUTP. Reaction R02331 (ndkA), as in step 8 of module M00053.
Step 3: dUTP <=> dUMP. dUTP + H2O <=> dUMP + Diphosphate (R02100, EC 3.6.1.23). Catalysed by dUTP diphosphatase: dut (BN42_40672).
Step 4: dUMP <=> dTMP. dUMP + 5,10-Methylenetetrahydrofolate <=> Dihydrofolate + dTMP (R02101, EC 2.1.1.45). Catalysed by thymidylate synthase: thyA (BN42_40743). Alternatively: 5,10-Methylenetetrahydrofolate + dUMP + NADPH + H+ <=> Tetrahydrofolate + dTMP + NADP+ (R06613, EC 2.1.1.148). Catalysed by thymidylate synthase (FAD): thyX (BN42_40733).
Step 5: dTMP <=> dTDP. ATP + dTMP <=> ADP + dTDP (R02094, EC 2.7.4.9). Catalysed by dTMP kinase: tmk (BN42_41297).
Step 6: dTDP <=> dTTP. ATP + dTDP <=> ADP + dTTP (R02093, EC 2.7.4.6). Catalysed by nucleoside-diphosphate kinase: ndkA.

UDP-MurNAc biosynthesis, Fru-6P => UDP-MurNAc (module M00995, complete in this genome)
Step 1: D-Fructose 6-phosphate <=> D-Glucosamine 6-phosphate. L-Glutamine + D-Fructose 6-phosphate <=> L-Glutamate + D-Glucosamine 6-phosphate (R00768, EC 2.6.1.16). Catalysed by glutamine---fructose-6-phosphate transaminase (isomerizing): glmS (BN42_50113).
Step 2: D-Glucosamine 6-phosphate <=> alpha-D-Glucosamine 1-phosphate. alpha-D-Glucosamine 1-phosphate <=> D-Glucosamine 6-phosphate (R02060, EC 5.4.2.10). Catalysed by phosphoglucosamine mutase: mrsA (BN42_50118).
Step 3: alpha-D-Glucosamine 1-phosphate <=> N-Acetyl-alpha-D-glucosamine 1-phosphate. Acetyl-CoA + alpha-D-Glucosamine 1-phosphate <=> CoA + N-Acetyl-alpha-D-glucosamine 1-phosphate (R05332, EC 2.3.1.157). Catalysed by bifunctional UDP-N-acetylglucosamine pyrophosphorylase / glucosamine-1-phosphate N-acetyltransferase: glmU (BN42_20842).
Step 4: N-Acetyl-alpha-D-glucosamine 1-phosphate <=> UDP-N-acetyl-alpha-D-glucosamine. UTP + N-Acetyl-alpha-D-glucosamine 1-phosphate <=> Diphosphate + UDP-N-acetyl-alpha-D-glucosamine (R00416, EC 2.7.7.23). Catalysed by bifunctional UDP-N-acetylglucosamine pyrophosphorylase / glucosamine-1-phosphate N-acetyltransferase: glmU.
Step 5: UDP-N-acetyl-alpha-D-glucosamine <=> UDP-N-acetyl-3-(1-carboxyvinyl)-D-glucosamine. Phosphoenolpyruvate + UDP-N-acetyl-alpha-D-glucosamine <=> UDP-N-acetyl-3-(1-carboxyvinyl)-D-glucosamine + Orthophosphate (R00660, EC 2.5.1.7). Catalysed by UDP-N-acetylglucosamine 1-carboxyvinyltransferase: murA (BN42_21211).
Step 6: UDP-N-acetyl-3-(1-carboxyvinyl)-D-glucosamine <=> UDP-N-acetylmuramate. UDP-N-acetylmuramate + NAD+ <=> UDP-N-acetyl-3-(1-carboxyvinyl)-D-glucosamine + NADH + H+ (R03191, EC 1.3.1.98). Catalysed by UDP-N-acetylmuramate dehydrogenase: murB (BN42_20208). Alternatively: UDP-N-acetylmuramate + NADP+ <=> UDP-N-acetyl-3-(1-carboxyvinyl)-D-glucosamine + NADPH + H+ (R03192, EC 1.3.1.98). Catalysed by UDP-N-acetylmuramate dehydrogenase: murB.

Glyoxylate cycle (module M00012, complete in this genome)
Step 1: Acetyl-CoA + Oxaloacetate <=> Citrate. Reaction R00351 (citA, gltA), as in step 1 of module M00009.
Step 2: Citrate <=> cis-Aconitate. Reaction R01325 (acnA), as in step 2 of module M00009.
Step 3: cis-Aconitate <=> Isocitrate. Reaction R01900 (acnA), as in step 2 of module M00009.
Step 4: Isocitrate <=> Glyoxylate. Isocitrate <=> Succinate + Glyoxylate (R00479, EC 4.1.3.1). Catalysed by isocitrate/methylisocitrate lyase: icl, aceA.
Step 5: Acetyl-CoA + Glyoxylate <=> (S)-Malate. (S)-Malate + CoA <=> Acetyl-CoA + H2O + Glyoxylate (R00472, EC 2.3.3.9). Catalysed by malate synthase: glcB (BN42_30099).
Step 6: (S)-Malate <=> Oxaloacetate. Reaction R00342 (mdh), as in step 10 of module M00009.

Ornithine-ammonia cycle (module M00978, complete in this genome)
Step 1: Ammonia <=> L-Glutamine. ATP + L-Glutamate + Ammonia <=> ADP + Orthophosphate + L-Glutamine (R00253, EC 6.3.1.2). Catalysed by glutamine synthetase: glnA (BN42_30145), glnA (BN42_40140), glnA (BN42_40142), glnA (BN42_40853).
Step 2: L-Glutamine <=> Carbamoyl phosphate. 2 ATP + L-Glutamine + HCO3- + H2O <=> 2 ADP + Orthophosphate + L-Glutamate + Carbamoyl phosphate (R00575, EC 6.3.5.5). Catalysed by carbamoyl-phosphate synthase large subunit: carB (BN42_21298); carbamoyl-phosphate synthase small subunit: carA (BN42_21297).
Step 3: Carbamoyl phosphate <=> L-Citrulline. Carbamoyl phosphate + L-Ornithine <=> Orthophosphate + L-Citrulline (R01398, EC 2.1.3.3). Catalysed by ornithine carbamoyltransferase: argF (BN42_21584).
Step 4: L-Citrulline <=> N-(L-Arginino)succinate. ATP + L-Citrulline + L-Aspartate <=> AMP + Diphosphate + N-(L-Arginino)succinate (R01954, EC 6.3.4.5). Catalysed by argininosuccinate synthase: argG (BN42_21586).
Step 5: N-(L-Arginino)succinate <=> L-Arginine. N-(L-Arginino)succinate <=> Fumarate + L-Arginine (R01086, EC 4.3.2.1). Catalysed by argininosuccinate lyase: argH (BN42_21587).
Step 6: L-Arginine <=> CO2 + Ammonia. L-Arginine + 2 H2O <=> L-Ornithine + CO2 + 2 Ammonia (R13308, EC 3.5.3.27). Catalysed by arginine dihydrolase: BN42_40248.

Mycolic acid biosynthesis, meromycolic acid + alpha-carboxyacyl-CoA + trehalose => TMM => TDM/mAGP/GMM (module M00887, complete in this genome)
Step 1: Very-long-chain acyl-CoA <=> Very-long-chain alpha-carboxyacyl-CoA. ATP + Very-long-chain acyl-CoA + HCO3- <=> ADP + Orthophosphate + Very-long-chain alpha-carboxyacyl-CoA (R13256, EC 6.4.1.-). Catalysed by acetyl-CoA/propionyl-CoA/long-chain acyl-CoA carboxylase, biotin carboxylase, biotin carboxyl carrier protein: accA; long-chain acyl-CoA carboxylase carboxyl transferase subunit: accD (BN42_90322); propionyl-CoA/long-chain acyl-CoA carboxylase carboxyl transferase subunit: accD (BN42_41337); acyl-CoA carboxylase epsilon subunit: BN42_41339.
Step 2: New starting compound: Meromycolic acid <=> Meromycoloyl-[acp Pks13]. ATP + Meromycolic acid + Acyl-carrier protein <=> AMP + Diphosphate + Meromycoloyl-[acp Pks13] (R13274, EC 6.2.1.-). Catalysed by fatty acyl-AMP ligase FadD32: fadD (BN42_90324).
Step 3: Meromycoloyl-[acp Pks13] + Very-long-chain alpha-carboxyacyl-CoA + alpha,alpha-Trehalose <=> Trehalose mycolic-beta-ketoester. Meromycoloyl-[acp] + Very-long-chain alpha-carboxyacyl-CoA + alpha,alpha-Trehalose <=> Trehalose mycolic-beta-ketoester + CoA + CO2 + Acyl-carrier protein (R13275). Catalysed by polyketide synthase 13: pks (BN42_90323).
Step 4: Trehalose mycolic-beta-ketoester <=> Trehalose monomycolate. Trehalose monomycolate + NADP+ <=> Trehalose mycolic-beta-ketoester + NADPH + H+ (R13276). Catalysed by mycolic acid reductase: BN42_40467.
Step 5: Trehalose monomycolate <=> Trehalose dimycolate. 2 Trehalose monomycolate <=> alpha,alpha-Trehalose + Trehalose dimycolate (R13277, EC 2.3.1.122). Catalysed by diacylglycerol O-acyltransferase / trehalose O-mycolyltransferase / mycolyltransferase Ag85: fbpC (BN42_10168), fbpB (BN42_30153), fbpA (BN42_90327).
Step 6: From the product of step 4: Trehalose monomycolate <=> mAGP. Trehalose monomycolate + AGP <=> alpha,alpha-Trehalose + mAGP (R13278, EC 2.3.1.-). Catalysed by diacylglycerol O-acyltransferase / trehalose O-mycolyltransferase / mycolyltransferase Ag85: fbpC, fbpB, fbpA.
Step 7: From the product of step 4: Trehalose monomycolate + D-Glucose <=> Glucose monomycolate. Trehalose monomycolate + D-Glucose <=> alpha,alpha-Trehalose + Glucose monomycolate (R13280, EC 2.3.1.-). Catalysed by diacylglycerol O-acyltransferase / trehalose O-mycolyltransferase / mycolyltransferase Ag85: fbpC, fbpB, fbpA.

Ornithine biosynthesis, glutamate => ornithine (module M00028, complete in this genome)
Step 1: L-Glutamate <=> N-Acetyl-L-glutamate. Acetyl-CoA + L-Glutamate <=> CoA + N-Acetyl-L-glutamate (R00259, EC 2.3.1.1). Catalysed by amino-acid N-acetyltransferase: argA (BN42_40725); glutamate N-acetyltransferase / amino-acid N-acetyltransferase: argJ (BN42_21581); N-acetylglutamate synthase: BN42_20149.
Step 2: N-Acetyl-L-glutamate <=> N-Acetyl-L-glutamate 5-phosphate. ATP + N-Acetyl-L-glutamate <=> ADP + N-Acetyl-L-glutamate 5-phosphate (R02649, EC 2.7.2.8). Catalysed by acetylglutamate kinase: argB (BN42_21582).
Step 3: N-Acetyl-L-glutamate 5-phosphate <=> N-Acetyl-L-glutamate 5-semialdehyde. N-Acetyl-L-glutamate 5-semialdehyde + Orthophosphate + NADP+ <=> N-Acetyl-L-glutamate 5-phosphate + NADPH + H+ (R03443, EC 1.2.1.38). Catalysed by N-acetyl-gamma-glutamyl-phosphate reductase: argC (BN42_21580).
Step 4: N-Acetyl-L-glutamate 5-semialdehyde <=> N-Acetylornithine. N-Acetylornithine + 2-Oxoglutarate <=> N-Acetyl-L-glutamate 5-semialdehyde + L-Glutamate (R02283, EC 2.6.1.11). Catalysed by acetylornithine/N-succinyldiaminopimelate aminotransferase: argD.
Step 5: N-Acetylornithine <=> L-Ornithine. N-Acetylornithine + L-Glutamate <=> L-Ornithine + N-Acetyl-L-glutamate (R02282, EC 2.3.1.35). Catalysed by glutamate N-acetyltransferase / amino-acid N-acetyltransferase: argJ.

Guanine ribonucleotide biosynthesis, IMP => GDP,GTP (module M00050, complete in this genome)
Step 1: IMP <=> Xanthosine 5'-phosphate. IMP + NAD+ + H2O <=> Xanthosine 5'-phosphate + NADH + H+ (R01130, EC 1.1.1.205). Catalysed by IMP dehydrogenase: guaB (BN42_50068), guaB (BN42_50069).
Step 2: Xanthosine 5'-phosphate <=> GMP. ATP + Xanthosine 5'-phosphate + Ammonia <=> AMP + Diphosphate + GMP (R01230, EC 6.3.5.2). Catalysed by GMP synthase (glutamine-hydrolysing): guaA (BN42_50054). Alternatively: ATP + Xanthosine 5'-phosphate + L-Glutamine + H2O <=> AMP + Diphosphate + GMP + L-Glutamate (R01231, EC 6.3.5.2). Catalysed by GMP synthase (glutamine-hydrolysing): guaA.
Step 3: GMP <=> GDP. ATP + GMP <=> ADP + GDP (R00332, EC 2.7.4.8). Catalysed by guanylate kinase: gmk (BN42_21306).
Step 4: GDP <=> GTP. ATP + GDP <=> ADP + GTP (R00330, EC 2.7.4.6). Catalysed by nucleoside-diphosphate kinase: ndkA.

Pyrimidine ribonucleotide biosynthesis, UMP => UDP/UTP,CDP/CTP (module M00052, complete in this genome)
Step 1: UMP <=> UDP. ATP + UMP <=> ADP + UDP (R00158, EC 2.7.4.22). Catalysed by uridylate kinase: pyrH (BN42_40877).
Step 2: UDP <=> UTP. ATP + UDP <=> ADP + UTP (R00156, EC 2.7.4.6). Catalysed by nucleoside-diphosphate kinase: ndkA.
Step 3: UTP <=> CTP. ATP + UTP + Ammonia <=> ADP + Orthophosphate + CTP (R00571, EC 6.3.4.2). Catalysed by CTP synthase: pyrG (BN42_21628). Alternatively: ATP + UTP + L-Glutamine + H2O <=> ADP + Orthophosphate + CTP + L-Glutamate (R00573, EC 6.3.4.2). Catalysed by CTP synthase: pyrG.
Step 4: CTP <=> CDP. ATP + CDP <=> ADP + CTP (R00570, EC 2.7.4.6). Catalysed by nucleoside-diphosphate kinase: ndkA.

NAD biosynthesis, aspartate => quinolinate => NAD (module M00115, complete in this genome)
Step 1: L-Aspartate <=> Iminoaspartate. L-Aspartate + Oxygen <=> Iminoaspartate + Hydrogen peroxide (R00481, EC 1.4.3.16). Catalysed by L-aspartate oxidase: nadB (BN42_21517).
Step 2: Iminoaspartate <=> Quinolinate. Quinolinate + 2 H2O + Orthophosphate <=> Iminoaspartate + Glycerone phosphate (R04292, EC 2.5.1.72). Catalysed by quinolinate synthase: nadA (BN42_21516).
Step 3: Quinolinate <=> Nicotinate D-ribonucleotide. Nicotinate D-ribonucleotide + Diphosphate + CO2 <=> Quinolinate + 5-Phospho-alpha-D-ribose 1-diphosphate (R03348, EC 2.4.2.19). Catalysed by nicotinate-nucleotide pyrophosphorylase (carboxylating): nadC (BN42_21518).
Step 4: Nicotinate D-ribonucleotide <=> Deamino-NAD+. ATP + Nicotinate D-ribonucleotide <=> Diphosphate + Deamino-NAD+ (R03005, EC 2.7.7.1, 2.7.7.18). Catalysed by nicotinate-nucleotide adenylyltransferase: nadD (BN42_40366); HTH-type transcriptional regulator, transcriptional repressor of NAD biosynthesis genes: nadR (BN42_10256).
Step 5: Deamino-NAD+ <=> NAD+. ATP + Deamino-NAD+ + L-Glutamine + H2O <=> AMP + Diphosphate + NAD+ + L-Glutamate (R00257, EC 6.3.5.1). Catalysed by NAD+ synthase (glutamine-hydrolysing): nadE (BN42_40386).

Pantothenate biosynthesis, valine/L-aspartate => pantothenate (module M00119, complete in this genome)
Step 1: L-Valine <=> 3-Methyl-2-oxobutanoic acid. Reaction R01214 (ilvE), as in step 5 of module M00019.
Step 2: 3-Methyl-2-oxobutanoic acid <=> 2-Dehydropantoate. 5,10-Methylenetetrahydrofolate + 3-Methyl-2-oxobutanoic acid + H2O <=> Tetrahydrofolate + 2-Dehydropantoate (R01226, EC 2.1.2.11). Catalysed by 3-methyl-2-oxobutanoate hydroxymethyltransferase: panB (BN42_40146).
Step 3: 2-Dehydropantoate <=> (R)-Pantoate. (R)-Pantoate + NADP+ <=> 2-Dehydropantoate + NADPH + H+ (R02472, EC 1.1.1.169). Catalysed by 2-dehydropantoate 2-reductase: BN42_40554.
Step 4: New starting compound: L-Aspartate <=> beta-Alanine. L-Aspartate <=> beta-Alanine + CO2 (R00489, EC 4.1.1.11, 4.1.1.15). Catalysed by aspartate 1-decarboxylase: panD (BN42_90100); glutamate decarboxylase: gadB (BN42_50108).
Step 5: (R)-Pantoate + beta-Alanine <=> Pantothenate. ATP + (R)-Pantoate + beta-Alanine <=> AMP + Diphosphate + Pantothenate (R02473, EC 6.3.2.1). Catalysed by pantoate--beta-alanine ligase: panC (BN42_90101).

Coenzyme A biosynthesis, pantothenate => CoA (module M00120, complete in this genome)
Step 1: Pantothenate <=> D-4'-Phosphopantothenate. ATP + Pantothenate <=> ADP + D-4'-Phosphopantothenate (R03018, EC 2.7.1.33). Catalysed by type I pantothenate kinase: coaA (BN42_20939); type III pantothenate kinase: BN42_90099.
Step 2: D-4'-Phosphopantothenate <=> (R)-4'-Phosphopantothenoyl-L-cysteine. CTP + D-4'-Phosphopantothenate + L-Cysteine <=> CMP + Diphosphate + (R)-4'-Phosphopantothenoyl-L-cysteine (R04231, EC 6.3.2.5). Catalysed by phosphopantothenoylcysteine decarboxylase / phosphopantothenate---cysteine ligase: dfp (BN42_21308).
Step 3: (R)-4'-Phosphopantothenoyl-L-cysteine <=> Pantetheine 4'-phosphate. (R)-4'-Phosphopantothenoyl-L-cysteine <=> Pantetheine 4'-phosphate + CO2 (R03269, EC 4.1.1.36). Catalysed by phosphopantothenoylcysteine decarboxylase / phosphopantothenate---cysteine ligase: dfp.
Step 4: Pantetheine 4'-phosphate <=> Dephospho-CoA. ATP + Pantetheine 4'-phosphate <=> Diphosphate + Dephospho-CoA (R03035, EC 2.7.7.3). Catalysed by pantetheine-phosphate adenylyltransferase: kdtB (BN42_40966).
Step 5: Dephospho-CoA <=> CoA. ATP + Dephospho-CoA <=> ADP + CoA (R00130, EC 2.7.1.24). Catalysed by dephospho-CoA kinase: coaE (BN42_21555).

Biotin biosynthesis, pimeloyl-ACP/CoA => biotin (module M00123, complete in this genome)
Step 1: Pimeloyl-[acyl-carrier protein] <=> 8-Amino-7-oxononanoate. Pimeloyl-[acyl-carrier protein] + L-Alanine <=> 8-Amino-7-oxononanoate + Acyl-carrier protein + CO2 (R10124, EC 2.3.1.47). Catalysed by 8-amino-7-oxononanoate synthase: bioF (BN42_10055), bioF (BN42_21503).
Step 2: New starting compound: Pimeloyl-CoA <=> 8-Amino-7-oxononanoate. Pimeloyl-CoA + L-Alanine <=> 8-Amino-7-oxononanoate + CoA + CO2 (R03210, EC 2.3.1.47). Catalysed by 8-amino-7-oxononanoate synthase: bioF.
Step 3: 8-Amino-7-oxononanoate <=> 7,8-Diaminononanoate. S-Adenosyl-L-methionine + 8-Amino-7-oxononanoate <=> S-Adenosyl-4-methylthio-2-oxobutanoate + 7,8-Diaminononanoate (R03231, EC 2.6.1.62). Catalysed by adenosylmethionine---8-amino-7-oxononanoate aminotransferase: bioA (BN42_21502).
Step 4: 7,8-Diaminononanoate <=> Dethiobiotin. ATP + 7,8-Diaminononanoate + CO2 <=> ADP + Orthophosphate + Dethiobiotin (R03182, EC 6.3.3.3). Catalysed by dethiobiotin synthetase: bioD (BN42_21504).
Step 5: Dethiobiotin <=> Biotin. Dethiobiotin + Sulfur donor + 2 S-Adenosyl-L-methionine + 2 e- + 2 H+ <=> Biotin + 2 L-Methionine + 2 5'-Deoxyadenosine (R01078, EC 2.8.1.6). Catalysed by biotin synthase: bioB (BN42_21511).

Ergothioneine biosynthesis, bacteria, histidine => ergothioneine (module M01062, complete in this genome)
Step 1: L-Glutamate + L-Cysteine <=> gamma-L-Glutamyl-L-cysteine. ATP + L-Glutamate + L-Cysteine <=> ADP + Orthophosphate + gamma-L-Glutamyl-L-cysteine (R00894, EC 6.3.2.2). Catalysed by glutamate---cysteine ligase: BN42_90220; glutamate---cysteine ligase / carboxylate-amine ligase: BN42_20154.
Step 2: New starting compound: L-Histidine <=> Hercynine. L-Histidine + 3 S-Adenosyl-L-methionine + H+ <=> Hercynine + 3 S-Adenosyl-L-homocysteine (R01169, EC 2.1.1.44). Catalysed by L-histidine Nalpha-methyltransferase: BN42_90217.
Step 3: gamma-L-Glutamyl-L-cysteine + Hercynine <=> gamma-L-Glutamyl-S-(hercyn-2-yl)-L-cysteine S-oxide. Hercynine + gamma-L-Glutamyl-L-cysteine + Oxygen <=> gamma-L-Glutamyl-S-(hercyn-2-yl)-L-cysteine S-oxide + H2O (R11013, EC 1.14.99.50). Catalysed by gamma-glutamyl hercynylcysteine S-oxide synthase: BN42_90219.
Step 4: gamma-L-Glutamyl-S-(hercyn-2-yl)-L-cysteine S-oxide <=> S-(Hercyn-2-yl)-L-cysteine S-oxide. gamma-L-Glutamyl-S-(hercyn-2-yl)-L-cysteine S-oxide + H2O <=> S-(Hercyn-2-yl)-L-cysteine S-oxide + L-Glutamate (R11021, EC 3.5.1.118). Catalysed by gamma-glutamyl hercynylcysteine S-oxide hydrolase: BN42_90218.
Step 5: S-(Hercyn-2-yl)-L-cysteine S-oxide <=> Ergothioneine. S-(Hercyn-2-yl)-L-cysteine S-oxide + Reduced acceptor <=> Ergothioneine + Pyruvate + Ammonia + Acceptor (R11023, EC 4.4.1.36). Catalysed by hercynylcysteine S-oxide lyase: BN42_90216.

Galactofuranan biosynthesis, decaprenyl phosphate + UDP-GlcNAc (+ dTDP-Rha/UDP-Galf) => GL-5 (module M00888, complete in this genome)
Step 1: Decaprenol phosphate + UDP-N-acetyl-D-glucosamine <=> GlcNAc-pyrophosphoryldecaprenol. UDP-N-acetyl-D-glucosamine + Decaprenol phosphate <=> UMP + GlcNAc-pyrophosphoryldecaprenol (R12075, EC 2.7.8.35). Catalysed by UDP-GlcNAc:undecaprenyl-phosphate/decaprenyl-phosphate GlcNAc-1-phosphate transferase: rfe (BN42_21199).
Step 2: GlcNAc-pyrophosphoryldecaprenol + dTDP-L-rhamnose <=> Rhamnosyl-N-acetyl-glucosaminyl-decaprenyl diphosphate. dTDP-L-rhamnose + GlcNAc-pyrophosphoryldecaprenol <=> dTDP + Rhamnosyl-N-acetyl-glucosaminyl-decaprenyl diphosphate (R12077, EC 2.4.1.289). Catalysed by N-acetylglucosaminyl-diphospho-decaprenol L-rhamnosyltransferase: BN42_41316.
Step 3: Rhamnosyl-N-acetyl-glucosaminyl-decaprenyl diphosphate + UDP-alpha-D-galactofuranose <=> Glycolipid 3. UDP-alpha-D-galactofuranose + Rhamnosyl-N-acetyl-glucosaminyl-decaprenyl diphosphate <=> UDP + Glycolipid 3 (R12078, EC 2.4.1.287). Catalysed by rhamnopyranosyl-N-acetylglucosaminyl-diphospho-decaprenol beta-1,3/1,4-galactofuranosyltransferase: glfT (BN42_90305).
Step 4: Glycolipid 3 <=> Glycolipid 4. UDP-alpha-D-galactofuranose + Glycolipid 3 <=> UDP + Glycolipid 4 (R12079, EC 2.4.1.287). Catalysed by rhamnopyranosyl-N-acetylglucosaminyl-diphospho-decaprenol beta-1,3/1,4-galactofuranosyltransferase: glfT.
Step 5: Glycolipid 4 <=> Glycolipid 5. UDP-alpha-D-galactofuranose + Glycolipid 4 <=> UDP + Glycolipid 5 (R12080, EC 2.4.1.288). Catalysed by galactofuranosylgalactofuranosylrhamnosyl-N-acetylglucosaminyl-diphospho-decaprenol beta-1,5/1,6-galactofuranosyltransferase: glfT (BN42_90331).

GABA (gamma-Aminobutyrate) shunt (module M00027, complete in this genome)
Step 1: L-Glutamate <=> 4-Aminobutanoate. L-Glutamate <=> 4-Aminobutanoate + CO2 (R00261, EC 4.1.1.15). Catalysed by glutamate decarboxylase: gadB.
Step 2: 4-Aminobutanoate <=> Succinate semialdehyde. 4-Aminobutanoate + 2-Oxoglutarate <=> Succinate semialdehyde + L-Glutamate (R01648, EC 2.6.1.19). Catalysed by 4-aminobutyrate aminotransferase / (S)-3-amino-2-methylpropionate transaminase / 5-aminovalerate transaminase: gabT (BN42_40571).
Step 3: Succinate semialdehyde <=> Succinate. Succinate semialdehyde + NAD+ + H2O <=> Succinate + NADH + H+ (R00713, EC 1.2.1.16). Catalysed by succinate-semialdehyde dehydrogenase / glutarate-semialdehyde dehydrogenase: gabD (BN42_10279), gabD (BN42_21664). Alternatively: Succinate semialdehyde + NADP+ + H2O <=> Succinate + NADPH + H+ (R00714, EC 1.2.1.16, 1.2.1.79). Catalysed by succinate-semialdehyde dehydrogenase / glutarate-semialdehyde dehydrogenase: gabD.

Adenine ribonucleotide biosynthesis, IMP => ADP,ATP (module M00049, complete in this genome)
Step 1: IMP <=> N6-(1,2-Dicarboxyethyl)-AMP. GTP + IMP + L-Aspartate <=> GDP + Orthophosphate + N6-(1,2-Dicarboxyethyl)-AMP (R01135, EC 6.3.4.4). Catalysed by adenylosuccinate synthase: purA (BN42_20082).
Step 2: N6-(1,2-Dicarboxyethyl)-AMP <=> AMP. N6-(1,2-Dicarboxyethyl)-AMP <=> Fumarate + AMP (R01083, EC 4.3.2.2). Catalysed by adenylosuccinate lyase: BN42_20536.
Step 3: AMP <=> ADP. ATP + AMP <=> 2 ADP (R00127, EC 2.7.4.3). Catalysed by adenylate kinase: adk (BN42_20492).
Step 4: ADP <=> ATP. ATP + NDP <=> ADP + Nucleoside triphosphate (R00331, EC 2.7.4.6). Catalysed by nucleoside-diphosphate kinase: ndkA.

UDP-Glc biosynthesis, Glc => UDP-Glc (module M00549, complete in this genome)
Step 1: alpha-D-Glucose <=> alpha-D-Glucose 6-phosphate. Reaction R01786 (BN42_20394), as in step 1 of module M00001. Alternatively: Reaction R02189 (ppgK), as in step 1 of module M00001.
Step 2: alpha-D-Glucose 6-phosphate <=> D-Glucose 1-phosphate. D-Glucose 1-phosphate <=> alpha-D-Glucose 6-phosphate (R00959, EC 5.4.2.2). Catalysed by phosphoglucomutase: pgm (BN42_41082).
Step 3: D-Glucose 1-phosphate <=> UDP-glucose. UTP + D-Glucose 1-phosphate <=> Diphosphate + UDP-glucose (R00289, EC 2.7.7.9). Catalysed by UTP--glucose-1-phosphate uridylyltransferase: galU (BN42_20815).

Glycine cleavage system (module M00621, complete in this genome)
Step 1: Glycine + Lipoylprotein <=> [Protein]-S8-aminomethyldihydrolipoyllysine + CO2 (R03425, EC 1.4.4.2). Catalysed by glycine cleavage system P protein (glycine dehydrogenase): gcvP (BN42_30093).
Step 2: [Protein]-S8-aminomethyldihydrolipoyllysine + Tetrahydrofolate <=> Dihydrolipoylprotein + 5,10-Methylenetetrahydrofolate + Ammonia (R04125, EC 2.1.2.10). Catalysed by glycine cleavage system T protein (aminomethyltransferase): gcvT (BN42_40128).
Step 3: Dihydrolipoylprotein <=> Lipoylprotein. Dihydrolipoylprotein + NAD+ <=> Lipoylprotein + NADH + H+ (R03815, EC 1.8.1.4). Catalysed by dihydrolipoyl dehydrogenase: lpd.
Step 4: From the substrate of step 2: Glycine + Tetrahydrofolate <=> Ammonia + 5,10-Methylenetetrahydrofolate. Glycine + Tetrahydrofolate + NAD+ <=> 5,10-Methylenetetrahydrofolate + Ammonia + CO2 + NADH + H+ (R01221, EC 1.4.1.27). Catalysed by glycine cleavage system P protein (glycine dehydrogenase): gcvP; dihydrolipoyl dehydrogenase: lpd; glycine cleavage system T protein (aminomethyltransferase): gcvT; glycine cleavage system H protein: gcvH (BN42_30087).

Leucine biosynthesis, 2-oxoisovalerate => 2-oxoisocaproate (module M00432, complete in this genome)
Step 1: 3-Methyl-2-oxobutanoic acid + Acetyl-CoA <=> alpha-Isopropylmalate. alpha-Isopropylmalate + CoA <=> Acetyl-CoA + 3-Methyl-2-oxobutanoic acid + H2O (R01213, EC 2.3.3.13). Catalysed by 2-isopropylmalate synthase: leuA (BN42_90228).
Step 2: alpha-Isopropylmalate => (2R,3S)-3-Isopropylmalate. alpha-Isopropylmalate <=> 2-Isopropylmaleate + H2O (R03968, EC 4.2.1.33). Catalysed by 3-isopropylmalate/(R)-2-methylmalate dehydratase large subunit: leuC (BN42_40993); 3-isopropylmalate/(R)-2-methylmalate dehydratase small subunit: leuD (BN42_40992). Then: (2R,3S)-3-Isopropylmalate <=> 2-Isopropylmaleate + H2O (R04001, EC 4.2.1.33). Catalysed by 3-isopropylmalate/(R)-2-methylmalate dehydratase large subunit: leuC; 3-isopropylmalate/(R)-2-methylmalate dehydratase small subunit: leuD.
Step 3: (2R,3S)-3-Isopropylmalate <=> 4-Methyl-2-oxopentanoate. (2R,3S)-3-Isopropylmalate + NAD+ <=> (2S)-2-Isopropyl-3-oxosuccinate + NADH + H+ (R04426, EC 1.1.1.85). Catalysed by 3-isopropylmalate dehydrogenase: leuB (BN42_41002). Then: 4-Methyl-2-oxopentanoate + CO2 <=> (2S)-2-Isopropyl-3-oxosuccinate (R01652). Non-enzymatic.

dTDP-L-Rha biosynthesis, Glc-1P => dTDP-L-Rha (module M00793, complete in this genome)
Step 1: D-Glucose 1-phosphate <=> dTDP-glucose. dTTP + D-Glucose 1-phosphate <=> Diphosphate + dTDP-glucose (R02328, EC 2.7.7.24). Catalysed by glucose-1-phosphate thymidylyltransferase: rmlA (BN42_20063).
Step 2: dTDP-glucose <=> dTDP-4-oxo-6-deoxy-D-glucose. dTDP-glucose <=> dTDP-4-oxo-6-deoxy-D-glucose + H2O (R06513, EC 4.2.1.46). Catalysed by dTDP-glucose 4,6-dehydratase: rmlB (BN42_50143), rfbB (BN42_90307).
Step 3: dTDP-4-oxo-6-deoxy-D-glucose <=> dTDP-4-dehydro-beta-L-rhamnose (R06514, EC 5.1.3.13). Catalysed by dTDP-4-dehydrorhamnose 3,5-epimerase: rmlC (BN42_50144).
Step 4: dTDP-4-dehydro-beta-L-rhamnose <=> dTDP-L-rhamnose. dTDP-L-rhamnose + NADP+ <=> dTDP-4-dehydro-beta-L-rhamnose + NADPH + H+ (R02777, EC 1.1.1.133). Catalysed by dTDP-4-dehydrorhamnose reductase: rmlD (BN42_41317).

Glycogen biosynthesis, glucose-1P => glycogen/starch (module M00854, complete in this genome)
Step 1: D-Glucose 1-phosphate <=> UDP-glucose. Reaction R00289 (galU), as in step 3 of module M00549.
Step 2: UDP-glucose <=> Amylose. UDP-glucose + Amylose <=> UDP + Amylose (R00292, EC 2.4.1.11). Catalysed by glycogen synthase: BN42_41035.
Step 3: From the substrate of step 1: D-Glucose 1-phosphate <=> ADP-glucose. ATP + D-Glucose 1-phosphate <=> Diphosphate + ADP-glucose (R00948, EC 2.7.7.27). Catalysed by glucose-1-phosphate adenylyltransferase: glgC (BN42_21078).
Step 4: ADP-glucose <=> Amylose. Reaction R02421. No gene is listed for this step.
Step 5: Amylose <=> Starch (R02110, EC 2.4.1.18). Catalysed by 1,4-alpha-glucan branching enzyme: glgB (BN42_21234); 1,4-alpha-glucan branching enzyme: BN42_41034.

Lipoic acid biosynthesis, plants and bacteria, octanoyl-ACP => dihydrolipoyl-E2/H (module M00881, complete in this genome)
Step 1: Octanoyl-[acp] <=> [Lipoyl-carrier protein E2]-N6-octanoyl-L-lysine. Octanoyl-[acp] + Lipoyl-carrier protein E2 <=> [Lipoyl-carrier protein E2]-N6-octanoyl-L-lysine + Acyl-carrier protein (R12427, EC 2.3.1.181). Catalysed by lipoyl(octanoyl) transferase: lipB (BN42_40136).
Step 2: [Lipoyl-carrier protein E2]-N6-octanoyl-L-lysine <=> Enzyme N6-(dihydrolipoyl)lysine. [Lipoyl-carrier protein E2]-N6-octanoyl-L-lysine + [Fe-S] cluster scaffold protein carrying a [4Fe-4S]2+ cluster + 2 S-Adenosyl-L-methionine + 2 Reduced [2Fe-2S] ferredoxin + 8 H+ <=> Enzyme N6-(dihydrolipoyl)lysine + [Fe-S] cluster scaffold protein + 2 Hydrogen sulfide + 4 Fe2+ + 2 L-Methionine + 2 5'-Deoxyadenosine + 2 Oxidized [2Fe-2S] ferredoxin (R12423, EC 2.8.1.8). Catalysed by lipoyl synthase: lipA (BN42_40137).
Step 3: From the substrate of step 1: Octanoyl-[acp] <=> [Glycine cleavage system H]-N6-octanoyl-L-lysine. Octanoyl-[acp] + Glycine cleavage system H <=> [Glycine cleavage system H]-N6-octanoyl-L-lysine + Acyl-carrier protein (R12428, EC 2.3.1.181). Catalysed by lipoyl(octanoyl) transferase: lipB.
Step 4: [Glycine cleavage system H]-N6-octanoyl-L-lysine <=> Dihydrolipoylprotein. [Glycine cleavage system H]-N6-octanoyl-L-lysine + [Fe-S] cluster scaffold protein carrying a [4Fe-4S]2+ cluster + 2 S-Adenosyl-L-methionine + 2 Reduced [2Fe-2S] ferredoxin + 8 H+ <=> Dihydrolipoylprotein + [Fe-S] cluster scaffold protein + 2 Hydrogen sulfide + 4 Fe2+ + 2 L-Methionine + 2 5'-Deoxyadenosine + 2 Oxidized [2Fe-2S] ferredoxin (R12424, EC 2.8.1.8). Catalysed by lipoyl synthase: lipA.

Proline metabolism (module M00972, complete in this genome)
Step 1: L-Ornithine <=> L-Glutamate 5-semialdehyde. L-Ornithine + 2-Oxoglutarate <=> L-Glutamate 5-semialdehyde + L-Glutamate (R00667, EC 2.6.1.13). Catalysed by ornithine--oxo-acid transaminase: rocD (BN42_40247).
Step 2: L-Glutamate 5-semialdehyde <=> (S)-1-Pyrroline-5-carboxylate. L-Glutamate 5-semialdehyde <=> (S)-1-Pyrroline-5-carboxylate + H2O (R03314). Non-enzymatic.
Step 3: (S)-1-Pyrroline-5-carboxylate <=> L-Proline. L-Proline + NAD+ <=> (S)-1-Pyrroline-5-carboxylate + NADH + H+ (R01248, EC 1.5.1.2). Catalysed by pyrroline-5-carboxylate reductase: proC (BN42_20229). Alternatively: L-Proline + NADP+ <=> (S)-1-Pyrroline-5-carboxylate + NADPH + H+ (R01251, EC 1.5.1.2). Catalysed by pyrroline-5-carboxylate reductase: proC.
Step 4: L-Proline <=> (S)-1-Pyrroline-5-carboxylate. L-Proline + Quinone <=> (S)-1-Pyrroline-5-carboxylate + Hydroquinone (R01253, EC 1.5.5.2). Catalysed by proline dehydrogenase: BN42_21054.

Serine biosynthesis, glycerate-3P => serine (module M00020, complete in this genome)
Step 1: 3-Phospho-D-glycerate <=> 3-Phosphonooxypyruvate. 3-Phospho-D-glycerate + NAD+ <=> 3-Phosphonooxypyruvate + NADH + H+ (R01513, EC 1.1.1.95). Catalysed by D-3-phosphoglycerate dehydrogenase / 2-oxoglutarate reductase: serA (BN42_20487), serA (BN42_41003).
Step 2: 3-Phosphonooxypyruvate <=> O-Phospho-L-serine. O-Phospho-L-serine + 2-Oxoglutarate <=> 3-Phosphonooxypyruvate + L-Glutamate (R04173, EC 2.6.1.52). Catalysed by phosphoserine aminotransferase: serC (BN42_20668).
Step 3: O-Phospho-L-serine <=> L-Serine. O-Phospho-L-serine + H2O <=> L-Serine + Orthophosphate (R00582, EC 3.1.3.3). Catalysed by phosphoserine phosphatase: serB (BN42_41047).

C10-C20 isoprenoid biosynthesis, bacteria (module M00364, complete in this genome)
Step 1: Dimethylallyl diphosphate + Isopentenyl diphosphate <=> Geranyl diphosphate. Dimethylallyl diphosphate + Isopentenyl diphosphate <=> Diphosphate + Geranyl diphosphate (R01658, EC 2.5.1.1). Catalysed by geranylgeranyl diphosphate synthase, type I: BN42_40087, idsB (BN42_50042), idsA (BN42_50056).
Step 2: Geranyl diphosphate + Isopentenyl diphosphate <=> trans,trans-Farnesyl diphosphate. Geranyl diphosphate + Isopentenyl diphosphate <=> Diphosphate + trans,trans-Farnesyl diphosphate (R02003, EC 2.5.1.10). Catalysed by geranylgeranyl diphosphate synthase, type I: BN42_40087, idsB, idsA.
Step 3: trans,trans-Farnesyl diphosphate + Isopentenyl diphosphate <=> Geranylgeranyl diphosphate. trans,trans-Farnesyl diphosphate + Isopentenyl diphosphate <=> Diphosphate + Geranylgeranyl diphosphate (R02061, EC 2.5.1.29). Catalysed by geranylgeranyl diphosphate synthase, type I: BN42_40087, idsB, idsA.

Proline biosynthesis, glutamate => proline (module M00015, complete in this genome)
Step 1: L-Glutamate <=> L-Glutamyl 5-phosphate. ATP + L-Glutamate <=> ADP + L-Glutamyl 5-phosphate (R00239, EC 2.7.2.11). Catalysed by glutamate 5-kinase: proB (BN42_40387).
Step 2: L-Glutamyl 5-phosphate <=> L-Glutamate 5-semialdehyde. L-Glutamate 5-semialdehyde + Orthophosphate + NADP+ <=> L-Glutamyl 5-phosphate + NADPH + H+ (R03313, EC 1.2.1.41). Catalysed by glutamate-5-semialdehyde dehydrogenase: proA (BN42_40374).
Step 3: L-Glutamate 5-semialdehyde <=> (S)-1-Pyrroline-5-carboxylate. L-Glutamate 5-semialdehyde <=> (S)-1-Pyrroline-5-carboxylate + H2O (R03314). Non-enzymatic.
Step 4: (S)-1-Pyrroline-5-carboxylate <=> L-Proline. Reaction R01251 (proC), as in step 3 of module M00972.

Acylglycerol degradation (module M00098, complete in this genome)
Step 1: Triacylglycerol <=> 1,2-Diacyl-sn-glycerol. Triacylglycerol + H2O <=> 1,2-Diacyl-sn-glycerol + Fatty acid (R02250, EC 3.1.1.3). Catalysed by triacylglycerol lipase: BN42_41114, BN42_41116.
Step 2: 1,2-Diacyl-sn-glycerol <=> 1-Acylglycerol. 1,2-Diacyl-sn-glycerol + H2O <=> 1-Acylglycerol + Fatty acid (R02687, EC 3.1.1.3). Catalysed by triacylglycerol lipase: BN42_41114, BN42_41116.
Step 3: 1-Acylglycerol <=> Glycerol. 1-Acylglycerol + H2O <=> Glycerol + Fatty acid (R01351, EC 3.1.1.23). Catalysed by acylglycerol lipase: BN42_10226.
